Butanoate metabolism in Homo sapiens
Subsystem of workspace (SysBioChalmers/LiverCellMetabolismSimulation), a genome-scale metabolic model of Homo sapiens. It holds 9 reactions and 21 genes.

reaction | equation | compartment | EC | gene rule | PMID
HMR_0718 | AKG + FADH2 -> 2-hydroxyglutarate + FAD | cytosol | 1.1.99.2 | L2HGDH | -
HMR_0719 | AKG + H+ + NADH -> 2-hydroxyglutarate + NAD+ | cytosol | 1.1.1.95 | PHGDH | -
HMR_1436 | acetoacetate + ATP + CoA -> acetoacetyl-CoA + AMP + PPi | cytosol | 6.2.1.16 | AACS | - Closed in the default model.
HMR_1434 | acetoacetyl-CoA + CoA <-> 2 acetyl-CoA | cytosol | 2.3.1.9 | ACAT2 | -
HMR_3163 | butyryl-CoA + FAD -> crotonyl-CoA + FADH2 | mitochondrion | 1.3.99.3 | ACAD10 or ACADM or ACADS or ACAD8 or ACAD9 or ACADSB or ACAD11 | -
HMR_7709 | (R)-3-hydroxybutanoyl-CoA <-> crotonyl-CoA + H2O | mitochondrion | 4.2.1.55 | ECHDC2 | -
HMR_4461 | (R)-3-hydroxybutanoate + NAD+ <-> acetoacetate + H+ + NADH | mitochondrion | 1.1.1.30 | BDH1 or BDH2 | -
HMR_4604 | acetoacetyl-CoA + acetyl-CoA + H2O -> CoA + HMG-CoA | compartment p | 2.3.3.10 | HMGCS1 or HMGCS2 | -
HMR_5351 | 2-hydroxybutyrate + NAD+ <-> 2-oxobutyrate + H+ + NADH | cytosol | 1.1.1.27 | LDHB or UEVLD or LDHC or LDHAL6A or LDHAL6B | -